Pyruvate metabolism in Campylobacter jejuni subsp. jejuni (strain IA3902)
Subsystem of Path2Models BMID000000142113, a genome-scale metabolic model of Campylobacter jejuni subsp. jejuni (strain IA3902). It holds 32 reactions and 31 genes.
The model assigns no subsystems; reactions are grouped by the KEGG pathway of their KEGG reaction, so a group may be only a fragment of its pathway. Arrows are two-way because the pipeline did not curate directions.

- CoA + acetyl phosphate(2-) <-> acetyl-CoA(4-) + phosphate in the intracellular. acetyl-CoA:phosphate acetyltransferase (EC 2.3.1.8), encoded by CJSA_0652.
- H2O + acetyl-CoA(4-) + 3-methyl-2-oxobutanoate <-> H(+) + CoA + (2S)-2-isopropylmalate(2-) in the intracellular. acetyl-CoA:3-methyl-2-oxobutanoate C-acetyltransferase (thioester-hydrolysing, carboxymethyl-forming) (EC 2.3.3.13, 4.1.3.12), encoded by CJSA_0511 or CJSA_1628.
- H(+) + AMP + acetyl-CoA(4-) <-> CoA + acetyl AMP in the intracellular. acetyl adenylate:CoA acetyltransferase (EC 6.2.1.1), encoded by CJSA_1453.
- H(+) + acetate + ATP <-> diphosphate(3-) + acetyl AMP in the intracellular. ATP:acetate adenylyltransferase (EC 6.2.1.1), encoded by CJSA_1453.
- acetyl phosphate(2-) + phosphate <-> diphosphate(3-) + acetate in the intracellular. diphosphate:acetate phosphotransferase (EC 2.7.2.12), encoded by CJSA_0653.
- acetyl phosphate(2-) + ADP <-> acetate + ATP in the intracellular. ATP:acetate phosphotransferase (EC 2.7.2.1, 2.7.2.15), encoded by CJSA_0653.
- CoA + acetate + ATP <-> acetyl-CoA(4-) + ADP + phosphate in the intracellular. Acetate:CoA ligase (ADP-forming) (EC 6.2.1.13), encoded by CJSA_1453.
- H(+) + malonyl-CoA(5-) + ADP + phosphate <-> acetyl-CoA(4-) + ATP + bicarbonate in the intracellular. Acetyl-CoA:carbon-dioxide ligase (ADP-forming) (EC 6.4.1.2), encoded by CJSA_0118 or CJSA_0415 or CJSA_1228 or CJSA_1229.
- pyruvate + ATP + bicarbonate <-> H(+) + oxaloacetate + ADP + phosphate in the intracellular. Pyruvate:carbon-dioxide ligase (ADP-forming) (EC 6.4.1.1), encoded by CJSA_0878.
- CO(2) + ADP + phosphoenolpyruvate <-> ATP + oxaloacetate in the intracellular. ATP:oxaloacetate carboxy-lyase (transphosphorylating;phosphoenolpyruvate-forming) (EC 4.1.1.49), encoded by CJSA_0877.
- H(+) + NADH(2-) + oxaloacetate <-> NAD(+) + (S)-malate in the intracellular. (S)-malate:NAD+ oxidoreductase (EC 1.1.1.299, 1.1.1.37, 1.1.1.38), encoded by CJSA_0499.
- H2O + fumarate(2-) <-> (S)-malate in the intracellular. (S)-malate hydro-lyase (fumarate-forming) (EC 4.2.1.2), encoded by CJSA_1298.
- CO(2) + pyruvate + NADPH <-> NADP(+) + (S)-malate in the intracellular. (S)-Malate:NADP+ oxidoreductase(oxaloacetate-decarboxylating) (EC 1.1.1.38, 1.1.1.39, 1.1.1.40, 4.1.1.3), encoded by CJSA_1225.
- H(+) + FAD + (S)-malate <-> H(+) + FADH2 + oxaloacetate in the intracellular. (S)-Malate:(acceptor) oxidoreductase (EC 1.1.5.4, 1.1.99.16), encoded by CJSA_0366.
- pyruvate + (S)-malate <-> (S)-lactate + oxaloacetate in the intracellular. (S)-Lactate:oxaloacetate oxidoreductase (EC 1.1.99.7), encoded by CJSA_1105.
- H(+) + NADH(2-) + pyruvate <-> (S)-lactate + NAD(+) in the intracellular. (S)-Lactate:NAD+ oxidoreductase (EC 1.1.1.27), encoded by CJSA_1105.
- H2O + (S)-lactaldehyde + NAD(+) <-> 2 H(+) + NADH(2-) + (S)-lactate in the intracellular. (S)-lactaldehyde:NAD+ oxidoreductase (EC 1.2.1.-, 1.2.1.21, 1.2.1.22), encoded by CJSA_0461.
- 2 H(+) + pyruvate + 2 ferrocytochrome c <-> (S)-lactate + 2 ferricytochrome c in the intracellular. (S)-Lactate:ferricytochrome-c 2-oxidoreductase (EC 1.1.2.3), encoded by CJSA_1105.
- H2O + methylglyoxal + NAD(+) <-> 2 H(+) + NADH(2-) + pyruvate in the intracellular. pyruvaldehyde:NAD+ oxidoreductase (EC 1.2.1.22, 1.2.1.23, 1.2.1.8), encoded by CJSA_0461.
- NAD(+) + (S)-malate <-> NADH(2-) + CO(2) + pyruvate in the intracellular. (S)-malate:NAD+ oxidoreductase (decarboxylating) (EC 1.1.1.38, 1.1.1.39, 1.1.1.40, 4.1.1.3), encoded by CJSA_1225.
- H(+) + H(+) + pyruvate + Thiamine diphosphate <-> CO(2) + 2-Hydroxyethyl-ThPP in the intracellular. pyruvate:thiamin diphosphate acetaldehydetransferase (decarboxylating) (EC 1.2.4.1, 2.2.1.6, 4.1.1.1), encoded by CJSA_0542 or CJSA_0543.
- H(+) + oxaloacetate + phosphate <-> CO(2) + H2O + phosphoenolpyruvate in the intracellular. phosphate:oxaloacetate carboxy-lyase (adding phosphate;phosphoenolpyruvate-forming) (EC 4.1.1.31), encoded by CJSA_0877.
- H(+) + oxaloacetate + GTP <-> CO(2) + GDP(2-) + phosphoenolpyruvate in the intracellular. GTP:oxaloacetate carboxy-lyase (adding GTP;phosphoenolpyruvate-forming) (EC 4.1.1.32), encoded by CJSA_0877.
- H(+) + CO(2) + phosphoenolpyruvate + IDP <-> ITP(3-) + oxaloacetate in the intracellular. ITP:oxaloacetate carboxy-lyase (adding ITP; phosphoenolpyruvate-forming) (EC 4.1.1.32, 4.1.1.49), encoded by CJSA_0877.
- H(+) + oxaloacetate <-> CO(2) + pyruvate in the intracellular. oxaloacetate carboxy-lyase (pyruvate-forming) (EC 1.1.1.38, 1.1.1.40, 4.1.1.-, 4.1.1.3), encoded by CJSA_0878.
- H(+) + CO(2) + reduced ferredoxin + acetyl-CoA(4-) <-> CoA + oxidized ferredoxin + pyruvate in the intracellular. pyruvate:ferredoxin 2-oxidoreductase (CoA-acetylating) (EC 1.2.7.-, 1.2.7.1), encoded by CJSA_1399.
- pyruvate + ATP <-> H(+) + ADP + phosphoenolpyruvate in the intracellular. ATP:pyruvate 2-O-phosphotransferase (EC 2.7.1.40), encoded by CJSA_0365 or CJSA_0306.
- pyruvate + ribonucleoside triphosphate <-> ribonucleoside diphosphate + phosphoenolpyruvate in the intracellular. NTP:pyruvate O2-phosphotransferase (EC 2.7.1.40), encoded by CJSA_0365.
- H2O + pyruvate + ATP <-> 2 H(+) + AMP + phosphoenolpyruvate + phosphate in the intracellular. ATP:pyruvate,water phosphotransferase (EC 2.7.9.2), encoded by CJSA_0365.
- H(+) + oxaloacetate + NADPH <-> NADP(+) + (S)-malate in the intracellular. (S)-malate:NADP+ oxidoreductase (EC 1.1.1.299, 1.1.1.82), encoded by CJSA_0499.
- H(+) + NADH(2-) + Enzyme N6-(lipoyl)lysine <-> dihydrolipoylprotein + NAD(+) in the intracellular. enzyme N6-(dihydrolipoyl)lysine:NAD+ oxidoreductase (EC 1.8.1.4), encoded by CJSA_0502 or CJSA_0503 or CJSA_0504 or CJSA_0505.
- succinate(2-) + Ubiquinone <-> Ubiquinol + fumarate(2-) in the intracellular. Succinate:ubiquinone oxidoreductase (EC 1.3.5.1), encoded by CJSA_0381 or CJSA_0382 or CJSA_0383 or CJSA_0409 or CJSA_0410.